Amino sugar and nucleotide sugar metabolism in an organism or community that the file does not name
Subsystem of iNX1344_original (zoey-rw/soil_microbe_GEMs), a genome-scale metabolic model of an organism or community that the file does not name. It holds 8 reactions and 11 genes.

- M00044 + M00073 => M00079 + M00009 + M02400 in the cytosol. Rnxatu0055, encoded by Atu0539. Closed in the default model.
- M00079 + M00005 + M02400 => M00006 + M00906 in the cytosol. Rnxatu0058, encoded by Atu2092.
- 3 M00079 + 2 M00004 + M00165 => M00001 + 2 M00003 + M00029 in the cytosol. Rnxatu0062, encoded by Atu2582 or Atu4149.
- M00001 + M01323 => 2 M00139 in the cytosol. Rnxatu0056, encoded by Atu2596 or Atu1709. Closed in the default model.
- M00001 + M00349 => M00344 + M00034 in the cytosol. Rnxatu0060, encoded by Atu2608. Closed in the default model.
- M00008 + M02287 => M00002 + M00587 in the cytosol. Rnxatu0057, encoded by Atu2609.
- M00477 => M00256 in the cytosol. Rnxatu0059, encoded by Atu3353 or Atu3311.
- M00011 + M00187 => M00079 + M00165 in the cytosol. Rnxatu0061, encoded by Atu3316.

Genes: Atu0539, Atu2596, Atu1709, Atu2609, Atu2092, Atu3353, Atu3311, Atu2608, Atu3316, Atu2582, Atu4149